partial TCA cycle (obligate autotrophs) in an organism or community that the file does not name
Subsystem of GCA_051201525.1 (dienerlab/2026_strain_course), a genome-scale metabolic model of an organism or community that the file does not name. It holds 14 reactions and 1 gene.

reaction | equation | compartment | EC | gene rule | PMID
rxn00973_c0: citrate hydroxymutase | Citrate <=> Isocitrate | cytosol | 4.2.1.3 | CP170812_1_2654 | -
rxn01388_c0: isocitrate hydro-lyase (cis-aconitate-forming) | Isocitrate <=> H2O + cis-Aconitate | cytosol | 4.2.1.3 | CP170812_1_2654 | -
rxn00974_c0: citrate hydro-lyase (cis-aconitate-forming) | Citrate <=> H2O + cis-Aconitate | cytosol | 4.2.1.3 | CP170812_1_2654 | -
rxn15280_c0: isocitrate hydro-lyase (cis-aconitate-forming) | D-threo-Isocitric acid <=> H2O + cis-Aconitate | cytosol | 4.2.1.3 | CP170812_1_2654 | -
rxn15281_c0: isocitrate hydro-lyase (cis-aconitate-forming) | D-erythro-Isocitric acid <=> H2O + cis-Aconitate | cytosol | 4.2.1.3 | CP170812_1_2654 | -
rxn15171_c0: citrate hydroxymutase | Citrate <=> D-threo-Isocitric acid | cytosol | 4.2.1.3 | CP170812_1_2654 | -
rxn15172_c0: citrate hydroxymutase | Citrate <=> D-erythro-Isocitric acid | cytosol | 4.2.1.3 | CP170812_1_2654 | -
rxn08527_c0: fumarate reductase | Fumarate + Menaquinol 8 => Succinate + Menaquinone 8 | cytosol | 1.3.5.1 | - | -
rxn09272_c0: fumarate reductase complex (i.e. FRD, involved in anaerobic respiration, repressed in aerobic respiration) | Succinate + Ubiquinone-8 => Fumarate + Ubiquinol-8 | cytosol | 1.3.5.1 | - | -
rxn08528_c0: fumarate reductase | Fumarate + 2-Demethylmenaquinol 8 => Succinate + 2-Demethylmenaquinone 8 | cytosol | 1.3.5.1 | - | -
rxn09417_c0: Succinic dehydrogenase | Succinate + Ubiquinone-6 => Fumarate + Ubiquinol-6 | cytosol | 1.3.5.1 | - | -
rxn10619_c0: fumarate reductase | Fumarate + Menaquinol6 => Succinate + Menaquinone6 | cytosol | 1.3.5.1 | - | -
rxn13706_c0: succinate dehydrogenase (menaquinol 7:0 proton) | Fumarate [cytosol] + mql7 [extracellular space] <=> Succinate [cytosol] + Menaquinone 7 [extracellular space] | several | 1.3.5.1 | - | -
rxn13707_c0: succinate dehydrogenase (methylmenaquinol 7: 0proton) | Fumarate [cytosol] + methymenaquinol 7 [extracellular space] => Succinate [cytosol] + methylmenaquinone 7 [extracellular space] | several | 1.3.5.1 | - | -